GCF_916862475 (apachecolab/GEM-Generation-Pipeline): Transport, Outer Membrane
Organism: an organism or community that the file does not name
40 reactions and 1 gene.
The model file names no subsystems; reactions are grouped by the subsystem or pathway that their identifiers have in BiGG, VMH, KEGG or MetaCyc, so a group may be only a fragment of its pathway.

1. Chloramphenicol transport via TolC system (CMtpp)
   Chloramphenicol [periplasm] + H+ [periplasm] => Chloramphenicol [extracellular space] + H+ [cytosol]
   Genes: WP_056865225.1

2. Co transport via diffusion (extracellular to periplasm) (COt_1)
   Carbon monoxide [extracellular space] <=> Carbon monoxide [periplasm]
   Genes: none (spontaneous)

3. Ferric-dicitrate transport via ton system (extracellular) (FE3DCITtonex)
   Fe(III)dicitrate [extracellular space] + H+ [periplasm] => Fe(III)dicitrate [periplasm] + H+ [cytosol]

4. Fe-enterobactin transport via ton system (extracellular) (FEENTERtonex)
   Fe-enterobactin [extracellular space] + H+ [periplasm] => Fe-enterobactin [periplasm] + H+ [cytosol]

5. Salmochelin S4 Fe III transport via ton system extracellular (SALCHS4FEtonex)
   H+ [periplasm] + Salmochelin-S4-Fe-III [extracellular space] => H+ [cytosol] + Salmochelin-S4-Fe-III [periplasm]

6. Tetracycline transport via TolC system (TTRCYCtpp)
   H+ [periplasm] + Tetracycline [periplasm] => H+ [cytosol] + Tetracycline [extracellular space]
   Genes: WP_056865225.1

Boundary reactions, extracellular space, both ways: 2,5-diketo-D-gluconate; 3-Methylbutanoic acid; 4 Oxopentanoate; L alaninylhistidine; L alaninylleucine; L alaninylthreonine; L alaninyltryptophan; Ampicillin; Arsenate; Benzoate; L-Carnosine; Trans-Cinnamate; Dimethyl sulfone; L glycinylglutamine; L glycinylglutamate; Glycylglycine; L Glycinylmethionine; Glycylphenylalanine; L glycinylserine; L histidinylglycine; L histidinylhistidine; Leucylleucine; 5-Methylcytosine; M-Xylene; Pentanesulfonate; P-methyltoluene; Toluene; Uridine.

Boundary reactions, periplasm, both ways: Benzyl alcohol; Indole 3 acetate; 3 Hydroxy 4Z decenic acid.

Boundary reactions, extracellular space, leaves the system: 10 Phenyldecanoic acid; 9 Phenylnonanoic acid; 2 4 6 Trinitrotoluene.